One subsystem of AGORA 1.03 Rothia aeria F0474, a genome-scale metabolic model of Rothia aeria F0474: 13 reactions and 14 genes.

- L-aspartate(1-) + ATP => 4-Phospho-L-aspartate + ADP in the cytosol. aspartate kinase, irreversible, encoded by 1125724.3.peg.1606.
- L-Aspartate 4-semialdehyde + NADP+ + phosphate <=> 4-Phospho-L-aspartate + H+ + NADPH in the cytosol. aspartate-semialdehyde dehydrogenase (EC 1.2.1.11), encoded by 1125724.3.peg.744.
- Choline + NAD+ => betaine aldehyde + H+ + NADH in the cytosol. choline dehydrogenase (EC 1.1.1, 1.1.1.1), encoded by g.24422.CDS.1414.
- L-serine + 5,6,7,8-Tetrahydrofolate <=> Glycine + H2O + 5,10-Methylenetetrahydrofolate in the cytosol. Glycine Hydroxymethyltransferase, Reversible (EC 2.1.2.1), encoded by 1125724.3.peg.1183.
- Glycine + H+ + Lipoylprotein => S-Aminomethyldihydrolipoylprotein + CO2 in the cytosol. glycine-cleavage complex (EC 1.4.4.2), encoded by g.24422.CDS.923.
- S-Aminomethyldihydrolipoylprotein + 5,6,7,8-Tetrahydrofolate => Dihydrolipolprotein + 5,10-Methylenetetrahydrofolate + Ammonium in the cytosol. glycine cleavage complex (EC 2.1.2.10), encoded by (g.24422.CDS.688 and g.24422.CDS.961) or g.24422.CDS.1883.
- Dihydrolipolprotein + NAD+ => H+ + Lipoylprotein + NADH in the cytosol. glycine-cleavage complex (EC 1.8.1.4), encoded by g.24422.CDS.1979 or (g.24422.CDS.688 and g.24422.CDS.923) or (unknown gene and g.24422.CDS.688 and unknown gene).
- L-homoserine + NAD+ <=> L-Aspartate 4-semialdehyde + H+ + NADH in the cytosol. homoserine dehydrogenase (NADH), encoded by 1125724.3.peg.1880.
- L-homoserine + NADP+ <=> L-Aspartate 4-semialdehyde + H+ + NADPH in the cytosol. homoserine dehydrogenase (NADPH) (EC 1.1.1.3), encoded by 1125724.3.peg.1880.
- ATP + L-homoserine => ADP + H+ + O-phosphonato-L-homoserine(2-) in the cytosol. homoserine kinase (EC 2.7.1.39), encoded by 1125724.3.peg.1882.
- H2O + O-phosphonato-L-homoserine(2-) => phosphate + L-threonine in the cytosol. Threonine Synthase (EC 4.2.3.1), encoded by 1125724.3.peg.1881.
- L-threonine => 2-Oxobutanoate + Ammonium in the cytosol. L-Threonine Deaminase (EC 4.3.1.19), encoded by 1125724.3.peg.1151.
- 3-Phospho-D-glycerate + NAD+ <=> 3-phosphonatooxypyruvate(3-) + H+ + NADH in the cytosol. 3-Phospho-D-glycerateNAD+ 2-oxidoreductase, encoded by 1125724.3.peg.1585.

Subsystem: Glycine, serine, alanine, and threonine metabolism